One subsystem of AGORA2 Salmonella enterica subsp enterica serovar Agona str 42 E 09, a genome-scale metabolic model of Salmonella enterica subsp enterica serovar Agona str 42 E 09, version 2.01: 44 reactions and 40 genes.

reaction | equation | compartment | EC | gene rule | PMID
alcophosphamide:NAD+ oxidoreductase | Aldophosphamide + H+ + NADH <-> Alcophosphamide + NAD+ | cytosol | - | WP_000152567.1 or SA42_RS15620 or WP_000864936.1 or SA42_RS12145 or SA42_RS16320 | -
2-carboxybenzaldehyde dehydrogenase | H2O + NAD+ + o-Formylbenzoic acid <-> 2 H+ + NADH + Phthalate | cytosol | - | SA42_RS09305 or WP_000799940.1 or WP_001289141.1 | -
2-Hydroxy-6-oxo-6-(2-carboxyphenyl)-hexa-2,4-dienoate hydrolase | 2-Hydroxy-6-oxo-6-(2-carboxyphenyl)-hexa-2,4-dienoate + H2O <-> H+ + 2-Oxopent-4-enoate + Phthalate | cytosol | - | SA42_RS16790 or WP_001098923.1 | -
2-Hydroxy-6-oxo-(2-aminophenyl)-hexa-2,4-dienoate benzoylhydrolase | 2-Hydroxy-6-oxo-(2-aminophenyl)-hexa-2,4-dienoate + H2O <-> anthranilate + H+ + 2-Oxopent-4-enoate | cytosol | - | WP_001098923.1 or SA42_RS16790 | -
2-Hydroxy-6-oxo-octa-2,4-dienoate acylhydrolase | 2-Hydroxy-6-oxo-octa-2,4-dienoate + H2O <-> H+ + 2-Oxopent-4-enoate + Propionate | cytosol | - | WP_001098923.1 or SA42_RS16790 | -
Cyclohexylamine:oxygen oxidoreductase (deaminating) | Cyclohexylamine + H2O + O2 -> Cyclohexanone + Hydrogen peroxide + Ammonium | cytosol | - | WP_000989185.1 or SA42_RS24775 | -
cyclohexane-1,2-dione acylhydrolase (decyclizing) | 6-Oxohexanoate + H+ <-> Cyclohexan-1,2-dione + H2O | cytosol | - | SA42_RS19210 | -
Cyanohydrin benzaldehyde-lyase | Cyanohydrin <-> hydrogen cyanide + Ketone | cytosol | - | WP_001186148.1 | -
cis-2-Chloro-4-carboxymethylenebut-2-en-1,4-olide cis-trans-isomerase | cis-2-Chlorodienelactone <-> trans-2-Chlorodienelactone | cytosol | - | SA42_RS19205 | -
cis-3-Chloro-2-propene-1-ol:NAD+ oxidoreductase | cis-3-Chloro-2-propene-1-ol + NAD+ <-> cis-3-Chloroallyl aldehyde + H+ + NADH | cytosol | - | SA42_RS16320 or WP_000864936.1 or SA42_RS12145 or WP_000152567.1 or SA42_RS15620 | -
Cephalosporin-C acetylhdrolase | Cephalosporin C + H2O <-> Acetate + Deacetylcephalosporin C + H+ | cytosol | - | WP_000213959.1 | -
2,2-Dialkylglycine carboxylyase(amino-transferring) | 2,2-Dialkylglycine + 2 H+ + Pyruvate <-> L-alanine + CO2 + Dialkyl ketone | cytosol | - | WP_000780210.1 | -
Malonyl-CoA:3,4-dichloroaniline N-malonyltransferase | 3,4-Dichloroaniline + Malonyl-CoA <-> N-(3,4-Dichlorophenyl)-malonamate + CoA | cytosol | - | SA42_RS18595 or WP_000200329.1 | -
Dichloromethane chloride-lyase (chloride-hydrolysing) | Dichloromethane + H2O <-> 2 Hydrochloric Acid + formaldehyde | cytosol | - | WP_000281716.1 or SA42_RS20375 or SA42_RS22540 | -
formaldehyde:NAD+ oxidoreductase (mycothiol-formylating) | formaldehyde + Mycothiol + NAD+ <-> H+ + NADH + S-Formylmycothiol | cytosol | - | SA42_RS09305 or WP_000799940.1 or WP_001289141.1 | -
5,6-dihydro-5-fluorouracil amidohydrolase | 5,6-Dihydro-5-fluorouracil + H2O <-> alpha-Fluoro-beta-ureidopropionic acid + H+ | cytosol | - | SA42_RS21825 | -
5-deoxy-5-fluorocytidine aminohydrolase | 5-Deoxy-5-fluorocytidine + H2O + H+ <-> 5-Deoxy-5-fluorouridine + Ammonium | cytosol | - | SA42_RS11940 | -
N-Formimino-L-aspartate iminohydrolase | H2O + N-Formimino-L-aspartate <-> N-Formyl-L-aspartate + Ammonium | cytosol | - | SA42_RS12015 | -
ATP:5-fluorodeoxyuridine 5-phosphotransferase | 5-Fluorodeoxyuridine + ATP <-> 5-Fluorodeoxyuridine monophosphate + ADP | cytosol | - | WP_001173663.1 | -
fluoroacetaldehyde:L-threonine aldehydetransferase | Fluoroacetaldehyde + L-threonine <-> 4-Fluoro-L-threonine + Acetaldehyde | cytosol | - | WP_000588965.1 | -
ATP:5-fluorouridine 5-phosphotransferase | 5-Fluorouridine + ATP <-> 5-Fluorouridine monophosphate + ADP | cytosol | - | SA42_RS19535 or WP_000806795.1 | -
5-fluorouridine monophosphate:diphosphate phospho-alpha-D-ribosyl-transferase | 5-Fluorouracil + H+ + 5-Phospho-alpha-D-ribose 1-diphosphate <-> 5-Fluorouridine monophosphate + Diphosphate | cytosol | - | WP_000334205.1 or SA42_RS13050 | -
ATP:guanidinoethyyl-methyl-phosphate phosphotransferase | ATP + Guanidinoethyl methyl phosphate <-> ADP + H+ + N-Phosphoguanidinoethyl methyl phosphate | cytosol | - | WP_000529555.1 or SA42_RS14925 | -
Trichloroethanol:NAD+ Oxidoreductase | Chloral Hydrate + H+ + NADH -> Trichloroethanol + H2O + NAD+ | cytosol | 1.1.1.1 | SA42_RS16320 or SA42_RS15620 or WP_000152567.1 or WP_000864936.1 or SA42_RS12145 | -
4-Hydroxymethylsalicylaldehyde: NAD+ Oxidoreductase | 2-Hydroxy-4-hydroxymethyl-benzaldehyde + H2O + NAD+ <-> 4-Hydroxymethylsalicylate + 2 H+ + NADH | cytosol | - | SA42_RS09305 or WP_001289141.1 or WP_000799940.1 | -
1-Hydroxy-2-naphthaldehyde: NAD+ Oxidoreductase | 1-Hydroxy-2-naphthaldehyde + H2O + NAD+ <-> 1-Hydroxy-2-naphthoate + 2 H+ + NADH | cytosol | - | SA42_RS09305 or WP_001289141.1 or WP_000799940.1 | -
2-hydroxy-6-oxocyclohexane-1-carbonyl-CoA hydrolase (decyclizing) | 6-Oxo-2-hydroxycyclohexane-1-carboxyl-CoA + H2O <-> 3-Hydroxypimelyl-CoA + H+ | cytosol | - | WP_000425488.1 or SA42_RS26910 | -
6-oxocyclohex-1-ene-1-carbonyl-CoA hydrolase (decyclizing) | 6-Ketoxycyclohex-1-ene-1-carboxyl-CoA + 2 H2O <-> 3-Hydroxypimelyl-CoA + H+ | cytosol | - | SA42_RS16790 or WP_001098923.1 | -
4-hydroxy-5-phenyltetrahydro-1,3-oxazin-2-one:NAD+ oxidoreductase | 4-Hydroxy-5-phenyltetrahydro-1,3-oxazin-2-one + NAD+ <-> 5-Phenyl-1,3-oxazinane-2,4-dione + H+ + NADH | cytosol | - | WP_000152567.1 or SA42_RS15620 or SA42_RS12145 or WP_000864936.1 or SA42_RS16320 | -
3-Isopropylbut-3-enoyl-CoA thioesterase | 3-Isopropylbut-3-enoyl-CoA + H2O <-> 3-Isopropylbut-3-enoic acid + CoA + 2 H+ | cytosol | - | WP_000425488.1 or SA42_RS26910 | -
4-Isopropenyl-2-oxy-cyclohexanecarboxyl-CoA Hydrolase | 4-Isopropenyl-2-ketocyclohexane-1-carboxyl-CoA + H2O <-> 3-Isopropenylpimelyl-CoA + H+ | cytosol | - | SA42_RS16790 or WP_001098923.1 | -
2-Ketocyclohexane-1-carboxyl-CoA Hydrolase | 2-Oxocyclohexane-1-carbonyl-CoA + H2O <-> 2 H+ + Pimeloyl-CoA | cytosol | - | WP_000425488.1 or SA42_RS26910 | -
ATP:5-methyldeoxycytidine-5-phosphate phosphotransferase | ATP + Deoxy-5-methylcytidylate <-> 5-Methyldeoxycytidine diphosphate + ADP | cytosol | - | WP_000224567.1 | -
3-Methylsalicylaldehyde: NAD+ Oxidoreductase | H2O + 2-Hydroxy-3-methylbenzaldehyde + NAD+ <-> 3-Methylsalicylate + 2 H+ + NADH | cytosol | - | WP_000799940.1 or WP_001289141.1 or SA42_RS09305 | -
1-Naphthaldehyde: NAD+ Oxidoreductase | 1-Naphthaldehyde + H2O + NAD+ <-> alpha-Naphthoic acid + 2 H+ + NADH | cytosol | - | WP_001289141.1 or WP_000799940.1 or SA42_RS09305 | -
2-Naphthaldehyde: NAD+ Oxidoreductase | 2-Naphthaldehyde + H2O + NAD+ <-> beta-Naphthoic acid + 2 H+ + NADH | cytosol | - | WP_000799940.1 or WP_001289141.1 or SA42_RS09305 | -
6-Oxo-2-hydroxy-7-(4-chlorophenyl)-3,8,8-trichloroocta-2E,4E,7E-trienoate hydrolase | 6-Oxo-2-hydroxy-7-(4-chlorophenyl)-3,8,8-trichloroocta-2E,4E,7E- trienoate + H2O <-> 2-(4-Chlorophenyl)-3,3-dichloropropenoate + H+ + 2-Hydroxy-3-chloropenta-2,4-dienoate | cytosol | - | SA42_RS16790 or WP_001098923.1 | -
Penicillin hydrolase | H2O + Penicillin <-> H+ + Penicilloic acid | cytosol | - | SA42_RS21825 | -
Penicillin G Hydrolase | H2O + Penicillin G -> Benzylpenicilloic acid + H+ | cytosol | - | SA42_RS21825 | -
Paraoxon Hydrolase | H2O + Paraoxon <-> 4-nitrophenolate + Diethylphosphoric acid + H+ | cytosol | - | SA42_RS21345 or WP_001079739.1 | -
Parathion Hydrolase | H2O + Parathion <-> 4-nitrophenolate + Diethylthiophosphoric acid + H+ | cytosol | - | SA42_RS21345 or WP_001079739.1 | -
2-phenyl-1,3-propanediol monocarbamate:NAD+ oxidoreductase | 2-Phenyl-1,3-propanediol monocarbamate + NAD+ <-> 3-Carbamoyl-2-phenylpropionaldehyde + H+ + NADH | cytosol | - | SA42_RS16320 or WP_000152567.1 or SA42_RS15620 or WP_000864936.1 or SA42_RS12145 | -
trans-3-Chloro-2-propene-1-ol:NAD+ oxidoreductase | NAD+ + trans-3-Chloro-2-propene-1-ol <-> H+ + NADH + trans-3-Chloroallyl aldehyde | cytosol | - | SA42_RS16320 or WP_000864936.1 or SA42_RS12145 or SA42_RS15620 or WP_000152567.1 | -
ATP:viomycin O-phosphotransferase | ATP + Viomycin <-> ADP + H+ + O-Phosphoviomycin | cytosol | - | SA42_RS23710 or WP_000002900.1 | -

Genes: WP_000152567.1, SA42_RS15620, WP_000864936.1, SA42_RS12145, SA42_RS16320, SA42_RS09305, WP_000799940.1, WP_001289141.1, WP_000989185.1, SA42_RS24775, SA42_RS19210, WP_001186148.1, SA42_RS19205, WP_000213959.1, WP_000780210.1, SA42_RS18595, WP_000200329.1, WP_000281716.1, SA42_RS20375, SA42_RS22540, SA42_RS21825, SA42_RS11940, SA42_RS12015, WP_001173663.1, WP_000588965.1, SA42_RS19535, WP_000806795.1, WP_000334205.1, SA42_RS13050, WP_000529555.1, SA42_RS14925, WP_001098923.1, SA42_RS16790, WP_000425488.1, SA42_RS26910, WP_000224567.1, SA42_RS21345, WP_001079739.1, SA42_RS23710, WP_000002900.1

Subsystem: Xenobiotics metabolism